Gluconeogenesis from L-Malic Acid (SMP0398775)

Organism: Fusobacterium gonidiaformans ATCC 25563
Category: Metabolite Pathway / Metabolic
Propagated by homology from SMP0000839

Summary
Gluconeogenesis from L-malic acid starts from the introduction of L-malic acid into cytoplasm either through a C4 dicarboxylate / orotate:H+ symporter or a dicarboxylate transporter (succinic acid antiporter). L-malic acid is then metabolized through 3 possible ways: NAD driven malate dehydrogenase resulting in oxalacetic acid, NADP driven malate dehydrogenase B resulting pyruvic acid or malate dehydrogenase, NAD-requiring resulting in pyruvic acid. Oxalacetic acid is processed by phosphoenolpyruvate carboxykinase (ATP driven) while pyruvic acid is processed by phosphoenolpyruvate synthetase resulting in phosphoenolpyruvic acid. This compound is dehydrated by enolase resulting in an 2-phosphoglyceric acid which is then isomerized by 2,3-bisphosphoglycerate-independent phosphoglycerate mutase resulting in a 3-phosphoglyceric acid which is phosphorylated by an ATP driven phosphoglycerate kinase resulting in a glyceric acid 1,3-biphosphate. This compound undergoes an NADH driven glyceraldehyde 3-phosphate dehydrogenase reaction resulting in a D-Glyceraldehyde 3-phosphate which is first isomerized into dihydroxyacetone phosphate through an triosephosphate isomerase. D-glyceraldehyde 3-phosphate and Dihydroxyacetone phosphate react through a fructose biphosphate aldolase protein complex resulting in a fructose 1,6-biphosphate. Fructose 1,6-biphosphateis is metabolized by a fructose-1,6-bisphosphatase resulting in a Beta-D-fructofuranose 6-phosphate which is then isomerized into a Beta-D-glucose 6-phosphate through a glucose-6-phosphate isomerase.